guanosine deoxyribonucleotides de novo biosynthesis I in Bacteroides caecimuris
Subsystem of I48 (AGStecher/OMM12-Resource), a genome-scale metabolic model of Bacteroides caecimuris. It holds 17 reactions.

1. ATP:2'-deoxy-5-hydroxymethylcytidine-5'-diphosphate phosphotransferase (rxn00107_c0), EC 2.7.4.6
   ATP + 2'-Deoxy-5-hydroxymethylcytidine-5'-diphosphate <=> ADP + 2'-Deoxy-5-hydroxymethylcytidine-5'-triphosphate  (cytosol)

2. ATP:UDP phosphotransferase (rxn00117_c0), EC 2.7.4.6
   ATP + UDP <=> ADP + UTP  (cytosol)

3. ATP:GDP phosphotransferase (rxn00237_c0), EC 2.7.4.6
   ATP + GDP <=> ADP + GTP  (cytosol)

4. ATP:nucleoside-diphosphate phosphotransferase (rxn00238_c0), EC 2.7.4.6
   ATP + NDP <=> ADP + NTP  (cytosol)

5. ATP:CDP phosphotransferase (rxn00409_c0), EC 2.7.4.6
   ATP + CDP <=> ADP + CTP  (cytosol)

6. ATP:IDP phosphotransferase (rxn00515_c0), EC 2.7.4.6
   ATP + IDP <=> ADP + ITP  (cytosol)

7. ATP:dTDP phosphotransferase (rxn01512_c0), EC 2.7.4.6
   ATP + dTDP <=> ADP + TTP  (cytosol)

8. ATP:dIDP phosphotransferase (rxn02517_c0), EC 2.7.4.6
   ATP + dIDP <=> ADP + dITP  (cytosol)

9. ATP:dADP phosphotransferase (rxn00839_c0), EC 2.7.4.6
   ATP + dADP <=> ADP + dATP  (cytosol)

10. ATP:dGDP phosphotransferase (rxn01353_c0), EC 2.7.4.6
   ATP + dGDP <=> ADP + dGTP  (cytosol)

11. ATP:dCDP phosphotransferase (rxn01673_c0), EC 2.7.4.6
   ATP + dCDP <=> ADP + dCTP  (cytosol)

12. ATP:dUDP phosphotransferase (rxn01678_c0), EC 2.7.4.6
   ATP + dUDP <=> ADP + dUTP  (cytosol)

13. 2'-Deoxyadenosine 5'-diphosphate:oxidized-thioredoxin 2'-oxidoreductase (rxn05231_c0), EC 1.17.4.1
   ADP + trdrd => H2O + dADP + trdox  (cytosol)

14. 2'-Deoxyribonucleoside diphosphate:oxidized-thioredoxin 2'-oxidoreductase (rxn06641_c0), EC 1.17.4.1
   H2O + trdox + 2'-Deoxyribonucleoside diphosphate <=> trdrd + Ribonucleoside diphosphate  (cytosol)

15. 2'-Deoxyguanosine 5'-diphosphate:oxidized-thioredoxin 2'-oxidoreductase (rxn05233_c0), EC 1.17.4.1
   GDP + trdrd => H2O + dGDP + trdox  (cytosol)

16. 2'-Deoxyuridine 5'-diphosphate:oxidized-thioredoxin 2'-oxidoreductase (rxn06075_c0), EC 1.17.4.1
   UDP + trdrd => H2O + dUDP + trdox  (cytosol)

17. 2'-Deoxycytidine diphosphate:oxidized-thioredoxin 2'-oxidoreductase (rxn06076_c0), EC 1.17.4.1
   CDP + trdrd => H2O + dCDP + trdox  (cytosol)